# De Novo Triacylglycerol Biosynthesis TG(i-22:0/18:0/i-17:0) (SMP0107882, PW108923)

Organism: Rattus norvegicus
Category: Metabolic

## Summary
A triglyceride (TG, triacylglycerol, TAG, or triacylglyceride) is an ester derived from glycerol and three fatty acids. Triglycerides are the main constituents of body fat in humans and other animals, as well as vegetable fat. They are also present in the blood to enable the bidirectional transference of adipose fat and blood glucose from the liver, and are a major component of human skin oils (Wikipedia). De novo biosynthesis of triglycerides is also known as the phosphatidic acid pathway, and it is mainly associated with the liver and adipose tissue. All membrane-localized enzymes are coloured dark green in the image. First, dihydroxyacetone phosphate (or glycerone phosphate) from glycolysis is used by the cytosolic enzyme glycerol-3-phosphate dehydrogenase [NAD(+)] to synthesize sn-glycerol 3-phosphate. Second, the mitochondrial outer membrane enzyme glycerol-3-phosphate acyltransferase esterifies an acyl-group to the sn-1 position of sn-glycerol 3-phosphate to form 1-acyl-sn-glycerol 3-phosphate (lysophosphatidic acid or LPA). The next three steps are localized to the endoplasmic reticulum membrane. The enzyme 1-acyl-sn-glycerol-3-phosphate acyltransferase converts LPA into phosphatidic acid (1,2-diacyl-sn-glycerol 3-phosphate) by esterifying an acyl-group to the sn-2 position of the glycerol backbone. Next, magnesium-dependent phosphatidate phosphatase catalyzes the conversion of phosphatidic acid into diacylglycerol. Last, the enzyme diacylglycerol O-acyltransferase synthesizes triacylglycerol from diacylglycerol and a fatty acyl-CoA.

## Reactions and transport
1. NADH + Dihydroxyacetone phosphate + Hydrogen Ion => NAD + Glycerol 3-phosphate; catalyst: Glycerol-3-phosphate dehydrogenase [NAD(+)], cytoplasmic (Gpd1l)
2. Isodocosanoyl-CoA + Glycerol 3-phosphate => Coenzyme A + LPA(i-22:0/0:0); catalyst: Glycerol-3-phosphate acyltransferase 2, mitochondrial (Gpat2)
3. Transport: LPA(i-22:0/0:0) [Mitochondrial Outer Membrane] => LPA(i-22:0/0:0) [Endoplasmic Reticulum Membrane]
4. Stearoyl-CoA + LPA(i-22:0/0:0) => Coenzyme A + PA(i-22:0/18:0); catalyst: 1-acylglycerol-3-phosphate O-acyltransferase 1
5. Water + PA(i-22:0/18:0) => DG(i-22:0/18:0/0:0) + Phosphate; catalyst: Lipin 2
6. DG(i-22:0/18:0/0:0) + Isoheptadecanoyl-CoA => Coenzyme A + TG(i-22:0/18:0/i-17:0); catalyst: Diacylglycerol O-acyltransferase (Dgat1)

## Linked pathways
Glycolysis via Dihydroxyacetone phosphate

## Proteins
Glycerol-3-phosphate dehydrogenase [NAD(+)] (Gpd1l, D3ZAP9); Glycerol-3-phosphate acyltransferase 2, mitochondrial (Gpat2, D3ZI76); 1-acylglycerol-3-phosphate O-acyltransferase 1; Lipin 2; Diacylglycerol O-acyltransferase 1 (Dgat1, Q9ERM3)

## Metabolites
Coenzyme A; DG(i-22:0/18:0/0:0); Dihydroxyacetone phosphate; Glycerol 3-phosphate; Hydrogen Ion; Isodocosanoyl-CoA; Isoheptadecanoyl-CoA; LPA(i-22:0/0:0); NAD; NADH; PA(i-22:0/18:0); Phosphate; Stearoyl-CoA; TG(i-22:0/18:0/i-17:0); Water